AGORA2 Enterococcus faecalis B1005: Nucleotide interconversion
Organism: Enterococcus faecalis B1005
71 reactions and 36 genes.

1. 2,3-Cyclic UMP 3-nucleotidohydrolase (23PDE2), EC 3.1.4.16
   2,3-cyclic UMP(1-) + H2O -> 3-UMP(2-) + H+  (cytosol)
   Genes: SMW_RS04540 or SMW_RS17335

2. 2,3-Cyclic CMP 3-nucleotidohydrolase (23PDE4), EC 3.1.4.16
   2,3-Cyclic CMP + H2O -> 3-cmp + H+  (cytosol)
   Genes: SMW_RS17335 or SMW_RS04540

3. 2,3-Cyclic AMP 3-nucleotidohydrolase (23PDE7), EC 3.1.4.16
   2,3-Cyclic AMP + H2O -> 3-AMP(2-) + H+  (cytosol)
   Genes: SMW_RS04540 or SMW_RS17335

4. 2,3-Cyclic GMP 3-nucleotidohydrolase (23PDE9), EC 3.1.4.16
   2,3-Cyclic GMP + H2O -> 3-GMP + H+  (cytosol)
   Genes: SMW_RS17335 or SMW_RS04540

5. Adenylate Kinase (ADK1), EC 2.7.4.3
   AMP + ATP <-> 2 ADP  (cytosol)
   Genes: 1157378.3.218_17.peg

6. adenylate kinase (Inorganic triphosphate) (ADK2), EC 2.7.4.3
   AMP + triphosphate(5-) <-> ADP + Diphosphate  (cytosol)
   Genes: SMW_RS05105

7. Adentylate Kinase (GTP) (ADK3), EC 2.7.4.10, 2.7.4.4
   AMP + GTP <-> ADP + GDP  (cytosol)
   Genes: 1157378.3.218_17.peg

8. Adenylate Cyclase (ADNCYC), EC 4.6.1.1
   ATP -> 3,5-cyclic AMP(1-) + Diphosphate  (cytosol)
   Genes: SMW_RS15975 or SMW_RS15975

9. ADPribose Diphosphatase (ADPRDP), EC 3.6.1.13
   ADPribose + H2O -> AMP + 2 H+ + alpha-D-Ribose 5-phosphate  (cytosol)
   Genes: SMW_RS16335

10. 3, 5-Bisphosphate Nucleotidase (BPNT), EC 3.1.3.7, 3.1.3.97
   H2O + adenosine 3,5-bismonophosphate(4-) -> AMP + phosphate  (cytosol)

11. ATPcytidine 5-Phosphotransferase (CYTDK1), EC 2.7.1.213, 2.7.1.48
   ATP + Cytidine -> ADP + CMP + H+  (cytosol)
   Genes: SMW_RS07480

12. cytidine kinase (GTP) (CYTDK2), EC 2.7.1.213, 2.7.1.48
   Cytidine + GTP -> CMP + GDP + H+  (cytosol)
   Genes: SMW_RS07480

13. Cytidylate Kinase (CMP) (CYTK1), EC 2.7.4.14, 2.7.4.25
   ATP + CMP <-> ADP + CDP  (cytosol)
   Genes: SMW_RS11035

14. adenylate kinase (CTP) (ADK5)
   AMP + CTP <-> ADP + CDP  (cytosol)
   Genes: 1157378.3.218_17.peg

15. Nucleoside-Diphosphate Kinase (ATP:CDP) (NDPK3), EC 2.7.4.6
   ATP + CDP <-> ADP + CTP  (cytosol)
   Genes: SMW_RS08485

16. ribonucleoside-triphosphate reductase (CTP) (RNTR3), EC 1.17.4.2
   CTP + Reduced thioredoxin -> dCTP + H2O + Oxidized thioredoxin  (cytosol)
   Genes: SMW_RS16585

17. adenylate kinase (dCTP) (ADK8)
   AMP + dCTP <-> ADP + dCDP  (cytosol)
   Genes: 1157378.3.218_17.peg

18. Cytidylate Kinase (dCMP) (CYTK2), EC 2.7.4.13, 2.7.4.14, 2.7.4.25
   ATP + dCMP <-> ADP + dCDP  (cytosol)
   Genes: SMW_RS11035

19. Nucleoside-Diphosphate Kinase (ATP:dCDP) (NDPK7), EC 2.7.4.6
   ATP + dCDP <-> ADP + dCTP  (cytosol)
   Genes: SMW_RS08485

20. Ribonucleoside-Diphosphate Reductase (CDP) (RNDR3), EC 1.17.4.1
   CDP + Reduced thioredoxin -> dCDP + H2O + Oxidized thioredoxin  (cytosol)
   Genes: SMW_RS20695 and SMW_RS20700 and (SMW_RS10770 or SMW_RS20705)

21. Deoxyuridine Kinase (ATP:Deoxyuridine) (DURIK1), EC 2.7.1.145, 2.7.1.21
   ATP + Deoxyuridine -> ADP + dUMP + H+  (cytosol)
   Genes: SMW_RS15435

22. Thymidylate Synthase (TMDS), EC 2.1.1.45
   dUMP + 5,10-Methylenetetrahydrofolate -> 7,8-Dihydrofolate + dTMP  (cytosol)
   Genes: 1157378.3.1651_20.peg

23. DTMP Kinase (DTMPK), EC 2.7.4.12, 2.7.4.13, 2.7.4.9
   ATP + dTMP -> ADP + dTDP  (cytosol)
   Genes: SMW_RS16635

24. adenylate kinase (dTTP) (ADK10)
   AMP + dTTP <-> ADP + dTDP  (cytosol)
   Genes: 1157378.3.218_17.peg

25. Nucleoside-Diphosphate Kinase (ATP:dTDP) (NDPK4), EC 2.7.4.6
   ATP + dTDP <-> ADP + dTTP  (cytosol)
   Genes: SMW_RS08485

26. Deoxyuridine Phosphorylase (DURIPP), EC 2.4.2.1, 2.4.2.2, 2.4.2.3, 2.4.2.4
   Deoxyuridine + phosphate <-> 2-Deoxy-D-ribose 1-phosphate + uracil  (cytosol)
   Genes: (SMW_RS04920 or SMW_RS04915) or SMW_RS04865

27. Inosine hydrolase (INSH), EC 3.2.2.8
   H2O + Inosine -> Hypoxanthine + D-ribose  (cytosol)
   Genes: SMW_RS12795

28. hypoxanthine dehydrogenase (HXAND), EC 1.17.1.4
   H2O + Hypoxanthine + NAD+ -> H+ + NADH + Xanthine  (cytosol)
   Genes: SMW_RS15505 or SMW_RS15505

29. Purine-Nucleoside Phosphorylase (Xanthosine) (PUNP7), EC 2.4.2.-, 2.4.2.1
   phosphate + xanthosine <-> alpha-D-Ribose 1-phosphate + Xanthine  (cytosol)
   Genes: SMW_RS04920 or SMW_RS04915

30. Purine-Nucleoside Phosphorylase (Adenosine) (PUNP1), EC 2.4.2.1
   Adenosine + phosphate <-> Adenine + alpha-D-Ribose 1-phosphate  (cytosol)
   Genes: SMW_RS04915 or SMW_RS04920

31. adenine deaminase (ADD), EC 3.5.4.2
   Adenine + H2O + H+ -> Hypoxanthine + Ammonium  (cytosol)
   Genes: SMW_RS09460

32. Nucleoside-Diphosphate Kinase (ATP:GDP) (NDPK1), EC 2.7.4.6
   ATP + GDP <-> ADP + GTP  (cytosol)
   Genes: SMW_RS08485

33. Nucleoside-Diphosphate Kinase (ATP:UDP) (NDPK2), EC 2.7.4.6
   ATP + UDP <-> ADP + UTP  (cytosol)
   Genes: 1157378.3.1132_16.peg

34. CTP Synthase (NH3) (CTPS1), EC 6.3.4.2
   ATP + Ammonium + UTP -> ADP + CTP + 2 H+ + phosphate  (cytosol)
   Genes: SMW_RS09095

35. UTPcytidine 5-phosphotransferase (CYTDK4), EC 2.7.1.48
   Cytidine + UTP -> CMP + H+ + UDP  (cytosol)
   Genes: SMW_RS07480

36. ribonucleoside-triphosphate reductase (UTP) (RNTR4), EC 1.17.4.2
   Reduced thioredoxin + UTP -> dUTP + H2O + Oxidized thioredoxin  (cytosol)
   Genes: SMW_RS16585

37. adenylate kinase (dUTP) (ADK11)
   AMP + dUTP <-> ADP + dUDP  (cytosol)
   Genes: 1157378.3.218_17.peg

38. Nucleoside-Diphosphate Kinase (ATP:dUDP) (NDPK6), EC 2.7.4.6
   ATP + dUDP <-> ADP + dUTP  (cytosol)
   Genes: SMW_RS08485

39. Uridine triphosphate:AMP phosphotransferase (UTPATPT), EC 2.7.4.10
   AMP + UTP <-> ADP + UDP  (cytosol)
   Genes: 1157378.3.218_17.peg

40. 5-Nucleotidase (AMP) (NTD7), EC 3.1.3.5
   AMP + H2O -> Adenosine + phosphate  (cytosol)
   Genes: SMW_RS04540

41. Ribonucleoside-Diphosphate Reductase (ADP) (RNDR1), EC 1.17.4.1
   ADP + Reduced thioredoxin -> dADP + H2O + Oxidized thioredoxin  (cytosol)
   Genes: SMW_RS20700 and (SMW_RS20705 or SMW_RS10770) and SMW_RS20695

42. adenylate kinase (dATP) (ADK7)
   AMP + dATP <-> ADP + dADP  (cytosol)
   Genes: 1157378.3.218_17.peg

43. guanylate kinase (GMPdATP) (GK2), EC 2.7.4.8
   dATP + GMP <-> dADP + GDP  (cytosol)
   Genes: SMW_RS15625 or SMW_RS18770

44. Nucleoside-Diphosphate Kinase (ATP:dADP) (NDPK8), EC 2.7.4.6
   ATP + dADP <-> ADP + dATP  (cytosol)
   Genes: SMW_RS08485

45. ATP:AMP Phosphotransferase Ec:2.7.4.11 (r0345)
   ATP + dAMP(2-) <-> ADP + dADP  (cytosol)
   Genes: SMW_RS05105

46. Ribonucleoside-Diphosphate Reductase (GDP) (RNDR2), EC 1.17.4.1
   GDP + Reduced thioredoxin -> dGDP + H2O + Oxidized thioredoxin  (cytosol)
   Genes: SMW_RS20695 and (SMW_RS20705 or SMW_RS10770) and SMW_RS20700

47. adenylate kinase (dGTP) (ADK9)
   AMP + dGTP <-> ADP + dGDP  (cytosol)
   Genes: 1157378.3.218_17.peg

48. Deoxyguanylate Kinase (dGMP:ATP) (DGK1), EC 2.7.4.12, 2.7.4.13, 2.7.4.8
   ATP + dGMP <-> ADP + dGDP  (cytosol)
   Genes: SMW_RS15625 or SMW_RS18770

49. Nucleoside-Diphosphate Kinase (ATP:dGDP) (NDPK5), EC 2.7.4.6
   ATP + dGDP <-> ADP + dGTP  (cytosol)
   Genes: SMW_RS08485

50. Ribonucleoside-Diphosphate Reductase (UDP) (RNDR4), EC 1.17.4.1
   Reduced thioredoxin + UDP -> dUDP + H2O + Oxidized thioredoxin  (cytosol)
   Genes: SMW_RS20695 and (SMW_RS20705 or SMW_RS10770) and SMW_RS20700

51. ribonucleoside-triphosphate reductase (ATP) (RNTR1), EC 1.17.4.2
   ATP + Reduced thioredoxin -> dATP + H2O + Oxidized thioredoxin  (cytosol)
   Genes: SMW_RS16585

52. ribonucleoside-triphosphate reductase (GTP) (RNTR2), EC 1.17.4.2
   GTP + Reduced thioredoxin -> dGTP + H2O + Oxidized thioredoxin  (cytosol)
   Genes: SMW_RS16585

53. Sulfate Adenylyltransferase (SADT), EC 2.7.7.4
   ATP + H+ + sulfate -> 5-adenylyl sulfate(2-) + Diphosphate  (cytosol)
   Genes: 1157378.3.1414_11.peg

54. Thymidine Kinase (ATP:Thymidine) (TMDK1), EC 2.7.1.145, 2.7.1.21
   ATP + Thymidine -> ADP + dTMP + H+  (cytosol)
   Genes: SMW_RS15435

55. uridylate kinase (UMP) (URIDK1), EC 2.7.4.22
   ATP + UMP -> ADP + UDP  (cytosol)
   Genes: 1157378.3.2373_15.peg

56. Adenylosuccinate Synthase (ADSS), EC 6.3.4.4
   L-aspartate + GTP + IMP -> N6-(1,2-Dicarboxyethyl)-AMP + GDP + 2 H+ + phosphate  (cytosol)
   Genes: 1157378.3.57.peg

57. ITPcytidine 5-phosphotransferase (CYTDK3), EC 2.7.4.14
   Cytidine + ITP(3-) -> CMP + H+ + IDP(3-)  (cytosol)
   Genes: SMW_RS11035

58. Nucleoside-Diphosphate Kinase (ATP:IDP) (NDPK9), EC 2.7.4.6
   ATP + IDP(3-) <-> ADP + ITP(3-)  (cytosol)
   Genes: SMW_RS08485

59. Deoxyadenosine Deaminase (DADA), EC 3.5.4.4
   2-deoxyadenosine + H2O + H+ -> Deoxyinosine + Ammonium  (cytosol)
   Genes: SMW_RS04855

60. Deoxyadenosine Kinase (DADNK), EC 2.7.1.145, 2.7.1.74, 2.7.1.76
   ATP + 2-deoxyadenosine -> ADP + dAMP(2-) + H+  (cytosol)
   Genes: SMW_RS07090 and SMW_RS07090

61. 5-Nucleotidase (dAMP) (NTD6), EC 3.1.3.5, 3.1.3.89
   dAMP(2-) + H2O -> 2-deoxyadenosine + phosphate  (cytosol)
   Genes: SMW_RS04540

62. Guanylate Kinase (GMP:ATP) (GK1), EC 2.7.4.8
   ATP + GMP <-> ADP + GDP  (cytosol)
   Genes: SMW_RS15625 or SMW_RS18770

63. GMP Reductase (GMPR), EC 1.7.1.7
   GMP + 2 H+ + NADPH -> IMP + NADP+ + Ammonium  (cytosol)
   Genes: 1157378.3.2402.peg

64. IMP Dehydrogenase (IMPD), EC 1.1.1.205
   H2O + IMP + NAD+ -> H+ + NADH + Xanthosine 5-phosphate  (cytosol)
   Genes: 1157378.3.163_19.peg or 1157378.3.1993_19.peg

65. GMP Synthase (GMPS2), EC 6.3.5.2
   ATP + L-glutamine + H2O + Xanthosine 5-phosphate -> AMP + L-glutamate + GMP + 2 H+ + Diphosphate  (cytosol)
   Genes: 1157378.3.4_17.peg

66. 5-Nucleotidase (GMP) (NTD9), EC 3.1.3.5
   GMP + H2O -> Guanosine + phosphate  (cytosol)
   Genes: SMW_RS04540

67. Guanosine ribohydrolase (GNNUC), EC 3.2.2.1
   Guanosine + H2O -> Guanine + D-ribose  (cytosol)
   Genes: SMW_RS12795

68. 5-Nucleotidase (XMP) (NTD10), EC 3.1.3.5
   H2O + Xanthosine 5-phosphate -> phosphate + xanthosine  (cytosol)
   Genes: SMW_RS04540

69. Xanthosine hydrolase (XTSNH), EC 3.2.2.8
   H2O + xanthosine -> D-ribose + Xanthine  (cytosol)
   Genes: SMW_RS12795

70. 5-Nucleotidase (dGMP) (NTD8), EC 3.1.3.5, 3.1.3.89
   dGMP + H2O -> Deoxyguanosine + phosphate  (cytosol)
   Genes: SMW_RS04540

71. ATP:Deoxyguanosine 5-Phosphotransferase (r0456), EC 2.7.1.113
   ATP + Deoxyguanosine -> ADP + dGMP + H+  (cytosol)
   Genes: SMW_RS07090 and SMW_RS07090